# Nucleotide metabolism - Salarchaeum sp. JOR-1
KEGG pathway salr01232
Organism: Salarchaeum sp. JOR-1 (Prokaryotes > Archaea > Methanobacteriota > Salarchaeum)
Projected from a reference pathway through KEGG orthologs, so not all of it need apply to this organism.
Class: Pathway map

[Deoxyribonucleotide biosynthesis, ADP/GDP/CDP/UDP => dATP/dGTP/dCTP/dUTP (module M00053, complete in this genome)]
1) ADP => dADP. dADP + Thioredoxin disulfide + H2O <=> Thioredoxin + ADP (R02017, EC 1.17.4.1). Catalysed by ribonucleoside-diphosphate reductase alpha chain: FQU85_06680; ribonucleoside-diphosphate reductase beta chain: FQU85_08915.
2) dADP <=> dATP. ATP + dADP <=> ADP + dATP (R01137, EC 2.7.4.6). Catalysed by nucleoside-diphosphate kinase: FQU85_08270.
3) New starting compound: GDP => dGDP. dGDP + Thioredoxin disulfide + H2O <=> GDP + Thioredoxin (R02019, EC 1.17.4.1). Catalysed by ribonucleoside-diphosphate reductase alpha chain: FQU85_06680; ribonucleoside-diphosphate reductase beta chain: FQU85_08915.
4) dGDP <=> dGTP. ATP + dGDP <=> ADP + dGTP (R01857, EC 2.7.4.6). Catalysed by nucleoside-diphosphate kinase: FQU85_08270.
5) New starting compound: CDP => dCDP. dCDP + Thioredoxin disulfide + H2O <=> Thioredoxin + CDP (R02024, EC 1.17.4.1). Catalysed by ribonucleoside-diphosphate reductase alpha chain: FQU85_06680; ribonucleoside-diphosphate reductase beta chain: FQU85_08915.
6) dCDP <=> dCTP. ATP + dCDP <=> ADP + dCTP (R02326, EC 2.7.4.6). Catalysed by nucleoside-diphosphate kinase: FQU85_08270.
7) New starting compound: UDP <=> dUDP. dUDP + Thioredoxin disulfide + H2O <=> Thioredoxin + UDP (R02018, EC 1.17.4.1). Catalysed by ribonucleoside-diphosphate reductase alpha chain: FQU85_06680; ribonucleoside-diphosphate reductase beta chain: FQU85_08915.
8) dUDP <=> dUTP. ATP + dUDP <=> ADP + dUTP (R02331, EC 2.7.4.6). Catalysed by nucleoside-diphosphate kinase: FQU85_08270.

[Pyrimidine deoxyribonucleotide biosynthesis, UDP => dTTP (module M00938, complete in this genome)]
1) UDP <=> dUDP. Reaction R02018 (FQU85_06680, FQU85_08915), as in step 7 of module M00053.
2) dUDP <=> dUTP. Reaction R02331 (FQU85_08270), as in step 8 of module M00053.
3) dUTP => dUMP. dUTP + H2O <=> dUMP + Diphosphate (R02100, EC 3.6.1.23). Catalysed by dUTP diphosphatase: FQU85_03675.
4) dUMP => dTMP. dUMP + 5,10-Methylenetetrahydrofolate <=> Dihydrofolate + dTMP (R02101, EC 2.1.1.45). Catalysed by thymidylate synthase: thyA (FQU85_04100).
5) dTMP => dTDP. ATP + dTMP <=> ADP + dTDP (R02094, EC 2.7.4.9). Catalysed by dTMP kinase: FQU85_06415.
6) dTDP <=> dTTP. ATP + dTDP <=> ADP + dTTP (R02093, EC 2.7.4.6). Catalysed by nucleoside-diphosphate kinase: FQU85_08270.

[Pyrimidine ribonucleotide biosynthesis, UMP => UDP/UTP,CDP/CTP (module M00052, complete in this genome)]
1) UMP <=> UDP. ATP + UMP <=> ADP + UDP (R00158, EC 2.7.4.22). Catalysed by uridylate kinase: FQU85_06050.
2) UDP <=> UTP. ATP + UDP <=> ADP + UTP (R00156, EC 2.7.4.6). Catalysed by nucleoside-diphosphate kinase: FQU85_08270.
3) UTP => CTP. ATP + UTP + Ammonia <=> ADP + Orthophosphate + CTP (R00571, EC 6.3.4.2). Catalysed by CTP synthase: FQU85_07145. Alternatively: ATP + UTP + L-Glutamine + H2O <=> ADP + Orthophosphate + CTP + L-Glutamate (R00573, EC 6.3.4.2). Catalysed by CTP synthase: FQU85_07145.
4) CTP <=> CDP. ATP + CDP <=> ADP + CTP (R00570, EC 2.7.4.6). Catalysed by nucleoside-diphosphate kinase: FQU85_08270.

[Adenine ribonucleotide biosynthesis, IMP => ADP,ATP (module M00049, complete in this genome)]
1) IMP => N6-(1,2-Dicarboxyethyl)-AMP. GTP + IMP + L-Aspartate <=> GDP + Orthophosphate + N6-(1,2-Dicarboxyethyl)-AMP (R01135, EC 6.3.4.4). Catalysed by adenylosuccinate synthase: FQU85_10395.
2) N6-(1,2-Dicarboxyethyl)-AMP => AMP. N6-(1,2-Dicarboxyethyl)-AMP <=> Fumarate + AMP (R01083, EC 4.3.2.2). Catalysed by adenylosuccinate lyase: purB (FQU85_01455).
3) AMP <=> ADP. ATP + AMP <=> 2 ADP (R00127, EC 2.7.4.3). Catalysed by adenylate kinase: FQU85_07625; adenylate kinase: FQU85_10750.
4) ADP <=> ATP. ATP + NDP <=> ADP + Nucleoside triphosphate (R00331, EC 2.7.4.6). Catalysed by nucleoside-diphosphate kinase: FQU85_08270.

[Guanine ribonucleotide biosynthesis, IMP => GDP,GTP (module M00050, partly present)]
1) IMP => Xanthosine 5'-phosphate. IMP + NAD+ + H2O <=> Xanthosine 5'-phosphate + NADH + H+ (R01130, EC 1.1.1.205). Catalysed by IMP dehydrogenase: guaB (FQU85_10480).
2) Xanthosine 5'-phosphate => GMP. ATP + Xanthosine 5'-phosphate + Ammonia <=> AMP + Diphosphate + GMP (R01230, EC 6.3.5.2). Catalysed by GMP synthase (glutamine-hydrolysing): FQU85_02495, FQU85_04300, guaA (FQU85_07140). Alternatively: ATP + Xanthosine 5'-phosphate + L-Glutamine + H2O <=> AMP + Diphosphate + GMP + L-Glutamate (R01231, EC 6.3.5.2). Catalysed by GMP synthase (glutamine-hydrolysing): FQU85_02495, FQU85_04300, guaA.
3) GMP <=> GDP. Reaction R00332. No gene is listed for this step.
4) GDP <=> GTP. ATP + GDP <=> ADP + GTP (R00330, EC 2.7.4.6). Catalysed by nucleoside-diphosphate kinase: FQU85_08270.

[Further reactions]
- IMP => Inosine. IMP + H2O <=> Inosine + Orthophosphate (R01126, EC 3.1.3.5). Catalysed by 5'/3'-nucleotidase: surE (FQU85_07955), surE (FQU85_12370).
- AMP => Adenosine. AMP + H2O <=> Adenosine + Orthophosphate (R00183, EC 3.1.3.5). Catalysed by 5'/3'-nucleotidase: surE.
- GMP => Guanosine. GMP + H2O <=> Guanosine + Orthophosphate (R01227, EC 3.1.3.5). Catalysed by 5'/3'-nucleotidase: surE.
- Guanosine <=> Guanine. Guanosine + Orthophosphate <=> Guanine + alpha-D-Ribose 1-phosphate (R02147, EC 2.4.2.15). Catalysed by guanosine phosphorylase: FQU85_07260.
- Adenine <=> AMP. AMP + Diphosphate <=> Adenine + 5-Phospho-alpha-D-ribose 1-diphosphate (R00190, EC 2.4.2.7). Catalysed by adenine phosphoribosyltransferase: FQU85_05595, FQU85_11635.
- Adenine => Hypoxanthine. Adenine + H2O <=> Hypoxanthine + Ammonia (R01244, EC 3.5.4.2). Catalysed by adenine deaminase: FQU85_12735.
- dGMP => Deoxyguanosine. dGMP + H2O <=> Deoxyguanosine + Orthophosphate (R01968, EC 3.1.3.5). Catalysed by 5'/3'-nucleotidase: surE.
- Uracil => UMP. UMP + Diphosphate <=> Uracil + 5-Phospho-alpha-D-ribose 1-diphosphate (R00966, EC 2.4.2.9). Catalysed by uracil phosphoribosyltransferase: upp (FQU85_05150).
- UMP => Uridine. UMP + H2O <=> Uridine + Orthophosphate (R00963, EC 3.1.3.5). Catalysed by 5'/3'-nucleotidase: surE.
- Uridine => UMP. ATP + Uridine <=> ADP + UMP (R00964, EC 2.7.1.48). Catalysed by uridine kinase: FQU85_08080.
- Uridine => UMP. GTP + Uridine <=> GDP + UMP (R00968, EC 2.7.1.48). Catalysed by uridine kinase: FQU85_08080.
- Uridine <=> Uracil. Uridine + Orthophosphate <=> Uracil + alpha-D-Ribose 1-phosphate (R01876, EC 2.4.2.3). Catalysed by uridine phosphorylase: FQU85_10635.
- CMP => Cytidine. CMP + H2O <=> Cytidine + Orthophosphate (R00511, EC 3.1.3.5). Catalysed by 5'/3'-nucleotidase: surE.
- Cytidine => CMP. ATP + Cytidine <=> ADP + CMP (R00513, EC 2.7.1.48). Catalysed by uridine kinase: FQU85_08080.
- CMP <=> CDP. ATP + CMP <=> ADP + CDP (R00512, EC 2.7.4.25). Catalysed by CMP/dCMP kinase: FQU85_07635.
- Cytidine => CMP. GTP + Cytidine <=> GDP + CMP (R00517, EC 2.7.1.48). Catalysed by uridine kinase: FQU85_08080.
- Cytidine => Uridine. Cytidine + H2O <=> Uridine + Ammonia (R01878, EC 3.5.4.5). Catalysed by cytidine deaminase: cdd (FQU85_10630).
- dUMP => dUDP. ATP + dUMP <=> ADP + dUDP (R02098, EC 2.7.4.9). Catalysed by dTMP kinase: FQU85_06415.
- dUMP => Deoxyuridine. dUMP + H2O <=> Deoxyuridine + Orthophosphate (R02102, EC 3.1.3.5). Catalysed by 5'/3'-nucleotidase: surE.
- Deoxyuridine => dUMP. ATP + Deoxyuridine <=> ADP + dUMP (R02099, EC 2.7.1.21). Catalysed by thymidine kinase: FQU85_12395.
- dCMP => Deoxycytidine. dCMP + H2O <=> Deoxycytidine + Orthophosphate (R01664, EC 3.1.3.5). Catalysed by 5'/3'-nucleotidase: surE.
- dCMP <=> dCDP. ATP + dCMP <=> ADP + dCDP (R01665, EC 2.7.4.25). Catalysed by CMP/dCMP kinase: FQU85_07635.
- Deoxycytidine => Deoxyuridine. Deoxycytidine + H2O <=> Deoxyuridine + Ammonia (R02485, EC 3.5.4.5). Catalysed by cytidine deaminase: cdd.
- dCTP => dUTP. dCTP + H2O <=> dUTP + Ammonia (R02325, EC 3.5.4.13). Catalysed by dCTP deaminase: FQU85_02440.
- dTMP => Thymidine. dTMP + H2O <=> Thymidine + Orthophosphate (R01569, EC 3.1.3.5). Catalysed by 5'/3'-nucleotidase: surE.
- Thymidine => dTMP. ATP + Thymidine <=> ADP + dTMP (R01567, EC 2.7.1.21). Catalysed by thymidine kinase: FQU85_12395.
- Xanthosine 5'-phosphate => Xanthosine. Xanthosine 5'-phosphate + H2O <=> Xanthosine + Orthophosphate (R02719, EC 3.1.3.5). Catalysed by 5'/3'-nucleotidase: surE.
- XTP => Xanthosine 5'-phosphate. XTP + H2O <=> Xanthosine 5'-phosphate + Diphosphate (R02720, EC 3.6.1.66). Catalysed by XTP/dITP diphosphohydrolase: rdgB (FQU85_05920).
- dIDP <=> dITP. ATP + dIDP <=> ADP + dITP (R03530, EC 2.7.4.6). Catalysed by nucleoside-diphosphate kinase: FQU85_08270.
- dITP => 2'-Deoxyinosine 5'-phosphate. dITP + H2O <=> 2'-Deoxyinosine 5'-phosphate + Diphosphate (R03531, EC 3.6.1.66). Catalysed by XTP/dITP diphosphohydrolase: rdgB.
- 2'-Deoxyinosine 5'-phosphate => Deoxyinosine. 2'-Deoxyinosine 5'-phosphate + H2O <=> Deoxyinosine + Orthophosphate (R12958, EC 3.1.3.5). Catalysed by 5'/3'-nucleotidase: surE.
- XTP => XDP. XTP + H2O <=> XDP + Orthophosphate (R12589, EC 3.6.1.73). Catalysed by inosine/xanthosine triphosphatase: FQU85_02165.
- ITP => IDP. ITP + H2O <=> IDP + Orthophosphate (R00719, EC 3.6.1.73). Catalysed by inosine/xanthosine triphosphatase: FQU85_02165.
- IDP <=> ITP. ATP + IDP <=> ADP + ITP (R00722, EC 2.7.4.6). Catalysed by nucleoside-diphosphate kinase: FQU85_08270.
- dAMP <=> dADP. ATP + dAMP <=> ADP + dADP (R01547, EC 2.7.4.3). Catalysed by adenylate kinase: FQU85_07625; adenylate kinase: FQU85_10750.
- dAMP => Deoxyadenosine. dAMP + H2O <=> Deoxyadenosine + Orthophosphate (R02088, EC 3.1.3.5). Catalysed by 5'/3'-nucleotidase: surE.

[Modules complete in this genome]
- Adenine ribonucleotide biosynthesis, IMP => ADP,ATP (M00049)
- Pyrimidine ribonucleotide biosynthesis, UMP => UDP/UTP,CDP/CTP (M00052)
- Deoxyribonucleotide biosynthesis, ADP/GDP/CDP/UDP => dATP/dGTP/dCTP/dUTP (M00053)
- Pyrimidine deoxyribonucleotide biosynthesis, UDP => dTTP (M00938)
